One subsystem of 1196181.4 (emmamglass/PATHGENN), a genome-scale metabolic model of Listeria monocytogenes serotype 1/2a str. 04-5457: 19 reactions and 29 genes.
The model file names no subsystems; reactions are grouped by the subsystem or pathway that their identifiers have in BiGG, VMH, KEGG or MetaCyc, so a group may be only a fragment of its pathway.
The model names genes by KEGG entries, such as lmn:LM5578_1725. These are probably homologs, not this organism's own genes.

reaction | equation | compartment | EC | gene rule | PMID
L-Alanine:NAD+ oxidoreductase (deaminating) | H2O + NAD + L-Alanine <-> NADH + NH3 + Pyruvate + H+ | cytosol | 1.4.1.1 | lmn:LM5578_1725 | -
ALT | 2-Oxoglutarate + L-Alanine <-> Pyruvate + L-Glutamate | cytosol | 2.6.1.2 | lrn:CMV25_06685 | -
2-oxoglutarate-glutamate aminotransferase | L-Aspartate + 2-Oxoglutarate <-> L-Glutamate + Oxaloacetate | cytosol | 2.6.1.1 | lmn:LM5578_2098 or pfu:PF0522 | -
Glutamate Dehydrogenase 2 | H2O + NADP + L-Glutamate <-> NADPH + NH3 + 2-Oxoglutarate + H+ | cytosol | 1.4.1.3, 1.4.1.4 | mbj:KQ51_01037 or lmn:LM5578_1933 or lmo:lmo0560 or lmn:LM5578_1934 | -
GOGAT | NADP + 2 L-Glutamate <-> NADPH + 2-Oxoglutarate + L-Glutamine + H+ | cytosol | 1.4.1.13 | lmn:LM5578_1933 or lmn:LM5578_1934 | -
2-Oxoglutaramate amidohydrolase | 2-Oxoglutaramate + H2O <-> NH3 + 2-Oxoglutarate | cytosol | 3.5.1.-, 3.5.1.111, 3.5.1.3 | lmn:LM5578_0327 or cthm:CFE_0449 | -
GLUN | H2O + L-Glutamine -> NH3 + L-Glutamate | cytosol | 3.5.1.2, 3.5.1.38, 6.3.5.4 | haxi:HAALTHF_04080n or lmo:lmo1836 or lmo:lmo1835 | -
GLUDC | L-Glutamate + H+ -> GABA + CO2 | cytosol | 4.1.1.15 | lmn:LM5578_2562 or lmn:LM5578_0480 or lmn:LM5578_2629 | -
Glucosamine--Fructose-6-Phosphate Aminotransferase (Isomerizing) | L-Glutamine + D-fructose-6-phosphate <-> L-Glutamate + D-Glucosamine phosphate | cytosol | 2.6.1.16 | pseg:D3H65_15160 or aar:Acear_2105 or lmn:LM5578_0806 | -
Glutamate-Ammonia Ligase | ATP + NH3 + L-Glutamate -> ADP + Phosphate + L-Glutamine + H+ | cytosol | 6.3.1.2 | lmo:lmo1299 | -
AS | H2O + ATP + L-Aspartate + L-Glutamine -> PPi + AMP + L-Glutamate + 2 H+ + L-Asparagine | cytosol | 6.3.5.4 | lmo:lmo1663 | -
ASNN | L-Asparagine + H2O -> NH3 + L-Aspartate | cytosol | 3.5.1.1, 3.5.1.38 | lec:LGMK_02530 or lmo:lmo1940 | -
ARGSS | Citrulline + ATP + L-Aspartate -> L-Argininosuccinate + PPi + AMP + 2 H+ | cytosol | 6.3.4.5 | lmn:LM5578_2292 | -
2-(Nomega-L-arginino)succinate arginine-lyase (fumarate-forming) | L-Argininosuccinate <-> L-Arginine + Fumarate | cytosol | 4.3.2.1 | lmn:LM5578_2293 or cbol:CGC65_22565 | -
L-Aspartate ammonia-lyase | L-Aspartate <-> NH3 + Fumarate | cytosol | 3.5.1.38, 4.3.1.1 | nev:NTE_00759 | -
L-ASPARTATE-OXIDASE-RXN | H2O + O2 + L-Aspartate -> NH3 + H2O2 + Oxaloacetate | cytosol | 1.4.3.16, 1.4.3.2 | lmn:LM5578_2225 | -
2-Oxosuccinamate amidohydrolase | 2-Oxosuccinamate + H2O <-> NH3 + Oxaloacetate | cytosol | 3.5.1.-, 3.5.1.3 | lmn:LM5578_0327 or cthm:CFE_0449 | -
Succinate-Semialdehyde Dehydrogenase (Nad(P)+) | 4-Oxobutanoate + H2O + NADP <-> NADPH + Succinate + 2 H+ | cytosol | 1.2.1.16, 1.2.1.79 | lmo:lmo0913 | -
Succinate-semialdehyde dehydrogenase | H2O + NAD + 4-Oxobutanoate <-> NADH + Succinate + 2 H+ | cytosol | 1.2.1.16, 1.2.1.24 | lmo:lmo0913 | -

Subsystem: Alanine, aspartate and glutamate metabolism